One subsystem of Streptococcus_2 (cgj-tang/MAMBO_MCMC_run), a genome-scale metabolic model of an organism or community that the file does not name: 12 reactions and 3 genes.
The model file names no subsystems; reactions are grouped by the subsystem or pathway that their identifiers have in BiGG, VMH, KEGG or MetaCyc, so a group may be only a fragment of its pathway.

- 2-Oxoglutarate + L-Tyrosine ⇌ L-Glutamate + p-hydroxyphenylpyruvate in the cytosol_0. L-Tyrosine:2-oxoglutarate aminotransferase (EC 2.6.1.1, 2.6.1.5, 2.6.1.57), encoded by ((kb|g.2607.peg.1754) and unknown gene) or (kb|g.2607.peg.1668).
- PPi + AMP + Succinylbenzoyl-CoA → ATP + CoA + H+ + Succinylbenzoate in the cytosol_0. O-Succinylbenzoate:CoA ligase (AMP-forming) (EC 6.2.1.26), encoded by unknown gene.
- H2O + Succinylbenzoate → SHCHC in the cytosol_0. O-succinylbenzoate-CoA synthase (EC 4.2.1.113), encoded by unknown gene.
- S-Adenosyl-L-methionine + 2-Octaprenyl-6-methoxy-1,4-benzoquinone → S-Adenosyl-homocysteine + H+ + 2-Octaprenyl-3-methyl-6-methoxy-1,4-benzoquinone in the cytosol_0. rxn03397_c0 (EC 2.1.1.201), encoded by unknown gene.
- NADPH + O2 + 2-Octaprenyl-3-methyl-6-methoxy-1,4-benzoquinone → H2O + NADP + 2-Octaprenyl-3-methyl-5-hydroxy-6-methoxy-1,4-benzoquinone in the cytosol_0. 2-Octaprenyl-3-methyl-6-methoxy-1,4-benzoquinone ,NADPH2:oxygen (EC 1.14.13.-), encoded by unknown gene.
- S-Adenosyl-L-methionine + 2-Octaprenyl-3-methyl-5-hydroxy-6-methoxy-1,4-benzoquinone → S-Adenosyl-homocysteine + Ubiquinone-8 in the cytosol_0. 3-demethylubiquinone-9 3-o-methyltransferase (EC 2.1.1.64), encoded by unknown gene.
- Isochorismate → Chorismate in the cytosol_0. Chorismate hydroxymutase (EC 5.4.4.2, 5.4.99.6), encoded by unknown gene.
- Chorismate → Pyruvate + 4-Hydroxybenzoate in the cytosol_0. chorismate pyruvate-lyase (4-hydroxybenzoate-forming) (EC 4.1.3.40), encoded by unknown gene.
- 4-Hydroxybenzoate + Farnesylfarnesylgeraniol → PPi + 3-Octaprenyl-4-hydroxybenzoate in the cytosol_0. Hydroxybenzoate octaprenyltransferase (EC 2.5.1.-, 2.5.1.39), encoded by unknown gene.
- H+ + 3-Octaprenyl-4-hydroxybenzoate → CO2 + 2-Octaprenylphenol in the cytosol_0. Octaprenyl-hydroxybenzoate decarboxylase (EC 4.1.1.-), encoded by unknown gene.
- NADPH + O2 + H+ + 2-Octaprenylphenol → H2O + NADP + 2-Octaprenyl-6-hydroxyphenol in the cytosol_0. rxn03394 (EC 1.14.13.-), encoded by kb|g.2607.peg.1583.
- S-Adenosyl-L-methionine + 2-Octaprenyl-6-hydroxyphenol → S-Adenosyl-homocysteine + H+ + 2-Octaprenyl-6-methoxyphenol in the cytosol_0. 2-octaprenyl-6-hydroxyphenol methylase (EC 2.1.1.222), encoded by unknown gene.

Subsystem: Ubiquinone and other terpenoid-quinone biosynthesis